A KEGG organism pathway
Organism: Alkalimarinus alittae (Prokaryotes > Bacteria > other Gammaproteobacteria > Alkalimarinus)
The steps and any description are KEGG's general ones. This genome's genes are matched to them by orthology.

## Reactions
  2-Hydroxymuconate <=> gamma-Oxalocrotonate (R03966, EC 5.3.2.6). Catalysed by 4-oxalocrotonate tautomerase: NKI27_18570.
  2-Hydroxy-5-methyl-cis,cis-muconate <=> 2-Oxo-5-methyl-cis-muconate (R05389, EC 5.3.2.6). Catalysed by 4-oxalocrotonate tautomerase: NKI27_18570.
  Phenol => 4-Hydroxybenzoate. 4-Hydroxybenzoate <=> Phenol + CO2 (R01238, EC 4.1.1.61). Catalysed by flavin prenyltransferase: NKI27_04655.
  1-Hydroxymethylnaphthalene => 1-Naphthaldehyde. 1-Hydroxymethylnaphthalene + NAD+ <=> 1-Naphthaldehyde + NADH + H+ (R06917, EC 1.1.1.1). Catalysed by S-(hydroxymethyl)glutathione dehydrogenase / alcohol dehydrogenase: NKI27_10660.
  (2-Naphthyl)methanol => 2-Naphthaldehyde. (2-Naphthyl)methanol + NAD+ <=> 2-Naphthaldehyde + NADH + H+ (R06927, EC 1.1.1.1). Catalysed by S-(hydroxymethyl)glutathione dehydrogenase / alcohol dehydrogenase: NKI27_10660.

The pathway described above: Degradation of aromatic compounds - Alkalimarinus alittae
KEGG pathway alkm01220
Class: Pathway map
